One subsystem of Genome-scale model of Yarrowia lipolytica (Halion1/dFBA-Y.lipo), a genome-scale metabolic model of Yarrowia lipolytica CLIB122: 11 reactions and 14 genes.

1. arabinose reductase, EC 1.1.1.21
   H+_p+1 + NADPH_C21H30N7O17P3 + L-arabinose_C5H10O5 → NADP(+)_C21H28N7O17P3 + L-arabinitol_C5H12O5  (cytoplasm)
   Genes: YALI0D07634g

2. D-arabinose 1-dehydrogenase (NADP), EC 1.1.1.117
   NADP(+)_C21H28N7O17P3 + D-arabinose_C5H10O5 → H+_p+1 + NADPH_C21H30N7O17P3 + D-arabinono-1,4-lactone_C5H8O5  (cytoplasm)
   Genes: YALI0A15906g or YALI0B07117g or YALI0B21780g or YALI0C09119g or YALI0C13508g or YALI0D04092g or YALI0E18348g or YALI0F06974g

3. xylose reductase, EC 1.1.1.21
   H+_p+1 + NADPH_C21H30N7O17P3 + D-xylose_C5H10O5 → NADP(+)_C21H28N7O17P3 + xylitol_C5H12O5  (cytoplasm)
   Genes: YALI0D07634g

4. xylitol dehydrogenase (D-xyulose-forming), EC 1.1.1.9
   NAD_C21H27N7O14P2 + xylitol_C5H12O5 → H+_p+1 + NADH_C21H29N7O14P2 + D-xylulose_C5H10O5  (cytoplasm)
   Genes: YALI0E12463g

5. UDP-glucose:NAD+ 6-oxidoreductase, EC 1.1.1.22
   UDP-D-glucose_C15H22N2O17P2 + H2O_H2O + 2 NAD_C21H27N7O14P2 ⇌ 3 H+_p+1 + 2 NADH_C21H29N7O14P2 + UDP-D-glucuronate  (cytoplasm)
   Genes: YALI0D02321g

6. erythrose reductase, EC 1.1.1.21
   H+_p+1 + NADH_C21H29N7O14P2 + erythrose ⇌ NAD_C21H27N7O14P2 + erythritol  (cytoplasm)

7. D-arabinose 1-dehydrogenase (NAD), EC 1.1.1.116
   NAD_C21H27N7O14P2 + D-arabinose_C5H10O5 → H+_p+1 + NADH_C21H29N7O14P2 + D-arabinono-1,4-lactone_C5H8O5  (cytoplasm)
   Genes: YALI0F30811g

8. arabinitol dehydrogenase, EC 1.1.1.11
   H+_p+1 + NADH_C21H29N7O14P2 + D-xylulose_C5H10O5 ⇌ NAD_C21H27N7O14P2 + D-arabinitol  (cytoplasm)

9. D-arabinono-1,4-lactone oxidase, EC 1.1.3.37
   oxygen_O2 + D-arabinono-1,4-lactone_C5H8O5 ⇌ hydrogen peroxide_H2O2 + dehydro-D-arabinono-1,4-lactone_C5H5O5  (cytoplasm)
   Genes: YALI0A21263g

10. xylulokinase
   ATP_C10H16N5O13P3 + D-xylulose_C5H10O5 → H+_p+1 + ADP_C10H15N5O10P2 + D-xylulose 5-phosphate_C5H11O8P  (cytoplasm)
   Genes: YALI0F10923g

11. erythrose kinase
   D-erythrose 4-phosphate_C4H9O7P + ADP_C10H15N5O10P2 ⇌ ATP_C10H16N5O13P3 + erythrose  (cytoplasm)

Genes: YALI0D07634g, YALI0A21263g, YALI0F30811g, YALI0A15906g, YALI0B07117g, YALI0B21780g, YALI0C09119g, YALI0C13508g, YALI0D04092g, YALI0E18348g, YALI0F06974g, YALI0E12463g, YALI0F10923g, YALI0D02321g

Subsystem: Pentose and glucuronate interconversions